output_pathwaytools_sf301 (PaulineGHG/aucomana): UDP-N-acetyl-D-glucosamine biosynthesis I
Organism: an organism or community that the file does not name
3 reactions and 3 genes.

- UTP + H+ + N-acetyl-α-D-glucosamine 1-phosphate -> UDP-N-acetyl-α-D-glucosamine + diphosphate in the cytosol. N-acetyl glucosamine-1-phosphate uridyltransferase, encoded by SF3810.
- D-glucopyranose 6-phosphate <-> β-D-fructofuranose 6-phosphate in the cytosol. glucosephosphate isomerase, encoded by SF4180.
- β-D-fructofuranose 6-phosphate + L-glutamine <-> D-glucosamine 6-phosphate + L-glutamate in the cytosol. L-glutamine:D-fructose-6-phosphate aminotransferase, encoded by SF3809.